One subsystem of ModelinRefCondition_lipidX_c (bgoli/cbmpy-dev), a genome-scale metabolic model of an organism or community that the file does not name: 3 reactions.
The model file names no subsystems; reactions are grouped by the subsystem or pathway that their identifiers have in BiGG, VMH, KEGG or MetaCyc, so a group may be only a fragment of its pathway.

1. 2C-methyl-D-erythritol 2,4 cyclodiphosphate dehydratase
   Nicotinamide adenine dinucleotide phosphate - reduced + 2-C-methyl-D-erythritol 2,4-cyclodiphosphate → H2O + Nicotinamide adenine dinucleotide phosphate + 1-hydroxy-2-methyl-2-(E)-butenyl 4-diphosphate  (cytosol)

2. 1-hydroxy-2-methyl-2-(E)-butenyl 4-diphosphate reductase (ipdp), EC 1.17.1.2
   H+ + Nicotinamide adenine dinucleotide phosphate - reduced + 1-hydroxy-2-methyl-2-(E)-butenyl 4-diphosphate → H2O + Nicotinamide adenine dinucleotide phosphate + Isopentenyl diphosphate  (cytosol)

3. 1-hydroxy-2-methyl-2-(E)-butenyl 4-diphosphate reductase (dmpp), EC 1.17.1.2
   H+ + Nicotinamide adenine dinucleotide phosphate - reduced + 1-hydroxy-2-methyl-2-(E)-butenyl 4-diphosphate → H2O + Nicotinamide adenine dinucleotide phosphate + Dimethylallyl diphosphate  (cytosol)

Subsystem: Terpenoid backbone biosynthesis